One subsystem of 137591.34 (emmamglass/ProbioticsAndWomensHealth), a genome-scale metabolic model of Weissella cibaria: 4 reactions and 9 genes.
The model file names no subsystems; reactions are grouped by the subsystem or pathway that their identifiers have in BiGG, VMH, KEGG or MetaCyc, so a group may be only a fragment of its pathway.
Gene identifiers with a prefix, such as wcb:AO080_07270, appear to be sequence matches in KEGG and can belong to other species.

reaction | equation | compartment | EC | gene rule | PMID
2-Hydroxybutyrate:NAD+ oxidoreductase | 2-Hydroxybutyrate + NAD <=> 2-Oxobutyrate + NADH + H+ | cytosol | 1.1.1.27 | wcb:AO080_07270 or wcb:AO080_03915 or wcb:AO080_04345 or wcb:AO080_08665 | -
ATP:propanoate phosphotransferase | Propionate + ATP <=> ADP + Propionyl phosphate | cytosol | 2.7.2.1, 2.7.2.15 | achr:C2U31_11105 or wcb:AO080_08595 or wcb:AO080_05815 | -
PTAALT-RXN | Propionyl-CoA + Phosphate <=> Propionyl phosphate + CoA | cytosol | 2.3.1.-, 2.3.1.222, 2.3.1.8 | wcb:AO080_10495 | -
Lactoyl-Coa:Propanoate Coa-Transferase | Lactoyl-CoA + Propionate <=> Propionyl-CoA + L-Lactate | cytosol | 2.8.3.-, 2.8.3.1 | wcb:AO080_02565 | -

Subsystem: Propanoate metabolism